Lactobacillus delbrueckii subsp. lactis CRL581 (Tjmoutinho/Lactobacillus): Fatty acid elongation
Organism: Lactobacillus delbrueckii subsp. lactis CRL581
6 reactions and 1 gene.
The model file names no subsystems; reactions are grouped by the subsystem or pathway that their identifiers have in BiGG, VMH, KEGG or MetaCyc, so a group may be only a fragment of its pathway.

- Acetyl-CoA + Hexanoyl-CoA <-> CoA + 3-Oxooctanoyl-CoA in the cytosol. Hexanoyl-CoA:acetyl-CoA C-acyltransferase (EC 2.3.1.16), encoded by 1269760_._3_._peg_._783.
- Acetyl-CoA + Octanoyl-CoA <-> CoA + 3-Oxodecanoyl-CoA in the cytosol. Octanoyl-CoA:acetyl-CoA C-acyltransferase (EC 2.3.1.16), encoded by 1269760_._3_._peg_._783.
- Acetyl-CoA + Myristoyl-CoA <-> CoA + 3-Oxopalmitoyl-CoA in the cytosol. myristoyl-CoA:acetylCoA C-myristoyltransferase (EC 2.3.1.155, 2.3.1.16), encoded by 1269760_._3_._peg_._783.
- Acetyl-CoA + Decanoyl-CoA <-> CoA + 3-Oxododecanoyl-CoA in the cytosol. Decanoyl-CoA:acetyl-CoA C-acyltransferase (EC 2.3.1.16), encoded by 1269760_._3_._peg_._783.
- Acetyl-CoA + Butyryl-CoA <-> CoA + 3-Oxohexanoyl-CoA in the cytosol. butanoyl-CoA:acetyl-CoA C-butanoyltransferase (EC 2.3.1.16, 2.3.1.9), encoded by 1269760_._3_._peg_._783 or 1269760_._3_._peg_._783.
- Acetyl-CoA + Lauroyl-CoA <-> CoA + 3-Oxotetradecanoyl-CoA in the cytosol. Lauroyl-CoA:acetyl-CoA C-acyltransferase (EC 2.3.1.16), encoded by 1269760_._3_._peg_._783.